Cardiolipin Biosynthesis CL(11:0/16:0/i-17:0/i-24:0) (PW261022)

Organism: Mus musculus
Category: Metabolic
Propagated by homology from PW186522

Summary
Cardiolipin (CL) is an important component of the inner mitochondrial membrane where it constitutes about 20% of the total lipid composition. It is essential for the optimal function of numerous enzymes that are involved in mitochondrial energy metabolism (Wikipedia). Cardiolipin biosynthesis occurs mainly in the mitochondria, but there also exists an alternative synthesis route for CDP-diacylglycerol that takes place in the endoplasmic reticulum. This second route may supplement this pathway. All membrane-localized enzymes are coloured dark green in the image. First, dihydroxyacetone phosphate (or glycerone phosphate) from glycolysis is used by the cytosolic enzyme glycerol-3-phosphate dehydrogenase [NAD(+)] to synthesize sn-glycerol 3-phosphate. Second, the mitochondrial outer membrane enzyme glycerol-3-phosphate acyltransferase esterifies an acyl-group to the sn-1 position of sn-glycerol 3-phosphate to form 1-acyl-sn-glycerol 3-phosphate (lysophosphatidic acid or LPA). Third, the enzyme 1-acyl-sn-glycerol-3-phosphate acyltransferase converts LPA into phosphatidic acid (PA or 1,2-diacyl-sn-glycerol 3-phosphate) by esterifying an acyl-group to the sn-2 position of the glycerol backbone. PA is then transferred to the inner mitochondrial membrane to continue cardiolipin synthesis. Fourth, magnesium-dependent phosphatidate cytidylyltransferase catalyzes the conversion of PA into CDP-diacylglycerol. Fifth, CDP-diacylglycerol--glycerol-3-phosphate 3-phosphatidyltransferase synthesizes phosphatidylglycerophosphate (PGP). Sixth, phosphatidylglycerophosphatase and protein-tyrosine phosphatase dephosphorylates PGP to form phosphatidylglycerol (PG). Last, cardiolipin synthase catalyzes the synthesis of cardiolipin by transferring a phosphatidyl group from a second CDP-diacylglycerol to PG. It requires a divalent metal cation cofactor.

Reactions among these elements
1. Dihydroxyacetone phosphate + NADH => Glycerol 3-phosphate + NAD; catalysed by Glycerol-3-phosphate dehydrogenase [NAD(+)], cytoplasmic (Gpd1)

Proteins
Glycerol-3-phosphate dehydrogenase [NAD(+)], cytoplasmic (Gpd1, P13707); Glycerol-3-phosphate dehydrogenase [NAD(+)], cytoplasmic (Gpd1, Q5DTS5); 1-Acyl-sn-glycerol-3-phosphate acyltransferase epsilon (Agpat5, Q9D1E8); 1-acyl-sn-glycerol-3-phosphate acyltransferase epsilon (Agpat5, Q8CGN6); Phosphatidate cytidylyltransferase 2 (Cds2, Q99L43); Phosphatidate cytidylyltransferase 2 (Cds2, Q6NSU1); CDP-diacylglycerol--glycerol-3-phosphate 3-phosphatidyltransferase, mitochondrial (Pgs1, Q8BHF7); CDP-diacylglycerol--glycerol-3-phosphate 3-phosphatidyltransferase, mitochondrial (Pgs1, Q8R4R7); Phosphatidylglycerophosphatase and protein-tyrosine phosphatase 1 (Ptpmt1, Q66GT5); Phosphatidylglycerophosphatase and protein-tyrosine phosphatase 1 (Ptpmt1, Q9D622); Glycerol-3-phosphate acyltransferase; Cardiolipin synthase

Genes in the diagram
Gpam, Crls1

Metabolites
CDP-DG(i-17:0/i-24:0); Coenzyme A; Cytidine monophosphate; Cytidine triphosphate; Dihydroxyacetone phosphate; Glycerol 3-phosphate; Hydrogen Ion; NAD; NADH; PG(16:0/16:0); Phosphate; Pyrophosphate; Undecanoyl-CoA; Water